Cheung2014_Supplementary data 1_complete model (sshameer/DielLeafModeling): genome-scale metabolic model of an organism or community that the file does not name
File Cheung2014_Supplementary data 1_complete model.sbml in the GitHub repository sshameer/DielLeafModeling.

The model has 5609 reactions, 5515 metabolites and 0 genes. Metabolites by compartment: defaultCompartment 4390, cytosol 703, compartment p 204, mitochondrion 132, compartment x 60, vacuole 26.
The model file names no subsystems; reactions are grouped by the subsystem or pathway that their identifiers have in BiGG, VMH, KEGG or MetaCyc, so a group may be only a fragment of its pathway.

Subsystems (reactions, genes):
- Transport: 4570, 0
- Reactions with no subsystem: 1039, 0